Pathway: Biosynthesis of type II polyketide products - Rhodococcus sp. JVH1
KEGG pathway rhoj01057
Organism: Rhodococcus sp. JVH1 (Prokaryotes > Bacteria > Actinomycetota > Rhodococcus)
Projected from a reference pathway through KEGG orthologs, so not all of it need apply to this organism.
Only part of this genome's gene assignments is listed here.
Class: Metabolism > Metabolism of terpenoids and polyketides

Genes
- JVH1_22090: flavin reductase (NADH) [K21297; EC 1.5.1.36]
